999422.3 (emmamglass/ProbioticsAndWomensHealth): Pentose and glucuronate interconversions
Organism: Segatella maculosa OT 289
18 reactions and 17 genes.
The model file names no subsystems; reactions are grouped by the subsystem or pathway that their identifiers have in BiGG, VMH, KEGG or MetaCyc, so a group may be only a fragment of its pathway.
Identifiers like poc:NCTC13071_01513 are KEGG genes, often of other species, which seem to stand in for this genome's matching genes.

1. Xylulokinase, EC 2.7.1.17
   D-Lyxulose + ATP <=> D-Xylulose5-phosphate + ADP + H+  (cytosol)
   Genes: poc:NCTC13071_01513

2. L-ribulose-5-phosphate 4-epimerase, EC 5.1.3.4
   L-ribulose-5-phosphate <=> D-Xylulose5-phosphate  (cytosol)
   Genes: myr:MYRA21_3191 or poc:NCTC13071_01630

3. D-Altronate:NAD+ 3-oxidoreductase, EC 1.1.1.58
   D-Altronate + NAD <=> D-Tagaturonate + NADH + H+  (cytosol)
   Genes: poc:NCTC13071_01672

4. D-Galacturonate aldose-ketose-isomerase, EC 5.3.1.12
   galacturonate <=> D-Tagaturonate  (cytosol)
   Genes: poc:NCTC13071_01793

5. D-Altronate Hydro-Lyase (2-Dehydro-3-Deoxy-D-Gluconate-Forming), EC 4.2.1.7
   D-Altronate => H2O + 2-keto-3-deoxygluconate  (cytosol)
   Genes: poc:NCTC13071_01350

6. 2-Dehydro-3-deoxy-D-gluconate:NAD+ 5-oxidoreductase, EC 1.1.1.125, 1.1.1.127
   NAD + 2-keto-3-deoxygluconate <=> 2,5-Diketo-3-deoxy-D-gluconate + NADH + H+  (cytosol)
   Genes: bgq:X265_18265

7. 5-Dehydro-4-deoxy-D-glucuronate ketol-isomerase, EC 5.3.1.17
   5-Dehydro-4-deoxy-D-glucuronate <=> 2,5-Diketo-3-deoxy-D-gluconate  (cytosol)
   Genes: poc:NCTC13071_02250

8. D-Mannonate:NAD+ 5-oxidoreductase, EC 1.1.1.57
   D-Mannonate + NAD <=> D-Fructuronate + NADH + H+  (cytosol)
   Genes: poc:NCTC13071_00366

9. D-glucuronate aldose-ketose-isomerase, EC 5.3.1.12
   beta-D-Glucuronic acid <=> D-Fructuronate  (cytosol)
   Genes: poc:NCTC13071_01793

10. L-Lyxose Aldose-Ketose-Isomerase, EC 5.3.1.-
   L-Lyxulose <=> L-Lyxose  (cytosol)
   Genes: poc:NCTC13071_02356

11. 4-(4-Deoxy-Alpha-D-Galact-4-Enuronosyl)-D-Galacturonate Lyase, EC 4.2.2.6
   4-(4-Deoxy-alpha-D-gluc-4-enuronosyl)-D-galacturonate => 2 5-Dehydro-4-deoxy-D-glucuronate  (cytosol)
   Genes: gba:J421_5650

12. CTP:D-ribitol-5-phosphate cytidylyltransferase, EC 2.7.7.40
   Ribitol 5-phosphate + CTP <=> CDP-ribitol + PPi  (cytosol)
   Genes: poc:NCTC13071_00832

13. ATP:D-ribulose 5-phosphotransferase, EC 2.7.1.16
   alpha-D-Ribulose + ATP <=> ADP + H+ + D-Ribulose5-phosphate  (cytosol)
   Genes: lpl:lp_3556

14. D-mannonate hydro-lyase, EC 4.2.1.8
   D-Mannonate => H2O + 2-keto-3-deoxygluconate  (cytosol)
   Genes: poc:NCTC13071_00365

15. L-Arabinose aldose-ketose-isomerase, EC 5.3.1.4
   alpha-L-Arabinose <=> L-Ribulose  (cytosol)
   Genes: poc:NCTC13071_01631

16. ATP:L-ribulose 5-phosphotransferase, EC 2.7.1.16
   L-Ribulose + ATP <=> L-ribulose-5-phosphate + ADP + H+  (cytosol)
   Genes: lpl:lp_3556

17. Atp:L-Xylulose 1-Phosphotransferase, EC 2.7.1.5
   ATP + L-Lyxulose <=> ADP + H+ + L-Xylulose 1-phosphate  (cytosol)
   Genes: poc:NCTC13071_02369

18. L-Xylulose 1-Phosphate Glycolaldehyde-Lyase (Glycerone-Phosphate-Forming), EC 4.1.2.19
   L-Xylulose 1-phosphate <=> Glycolaldehyde + Glycerone-phosphate  (cytosol)
   Genes: poc:NCTC13071_02366

Genes: poc:NCTC13071_01513, myr:MYRA21_3191, poc:NCTC13071_01630, poc:NCTC13071_01672, poc:NCTC13071_01350, poc:NCTC13071_00366, poc:NCTC13071_02366, poc:NCTC13071_02356, bgq:X265_18265, poc:NCTC13071_01793, gba:J421_5650, poc:NCTC13071_02250, poc:NCTC13071_00832, lpl:lp_3556, poc:NCTC13071_00365, poc:NCTC13071_01631, poc:NCTC13071_02369